Pathway: Porphyrin metabolism - Sphingomonas sp. J315
KEGG pathway spjn00860
Organism: Sphingomonas sp. J315 (Prokaryotes > Bacteria > Alphaproteobacteria > Sphingomonas)
Genes are placed on KEGG's reference pathway by orthology. The organism may not use every step.
Only part of this genome's gene assignments is listed here.
Class: Metabolism > Metabolism of cofactors and vitamins

Reactions:
- L-Glutamate => L-Glutamyl-tRNA(Glu). tRNA(Glu) + L-Glutamate + ATP <=> L-Glutamyl-tRNA(Glu) + Diphosphate + AMP (R05578, EC 6.1.1.17). Catalysed by glutamyl-tRNA synthetase: gltX (LRS08_08475), gltX (LRS08_13665).
- 5-Aminolevulinate => Porphobilinogen. 2 5-Aminolevulinate <=> Porphobilinogen + 2 H2O (R00036, EC 4.2.1.24). Catalysed by porphobilinogen synthase: hemB (LRS08_17675).
- Glycine => 5-Aminolevulinate. Succinyl-CoA + Glycine <=> 5-Aminolevulinate + CoA + CO2 (R00830, EC 2.3.1.37). Catalysed by 5-aminolevulinate synthase: hemA (LRS08_07480).
- Fe2+ => Fe3+. Oxygen + 4 Fe2+ + 4 H+ <=> 4 Fe3+ + 2 H2O (R00078, EC 1.16.3.1). Catalysed by bacterioferritin: bfr (LRS08_19295).
